iso-bile acids biosynthesis I in Isoalcanivorax pacificus
Subsystem of Alcanivorax-pacificus (paromita98/RECONSTRUCTION-OF-GENOME-SCALE-METABOLIC-MODEL), a genome-scale metabolic model of Isoalcanivorax pacificus. It holds 8 reactions.

- NAD + Lithocholate <=> H+ + NADH + 3-Oxo-5beta-cholanate in the cytosol. 3alpha-Hydroxy-5beta-cholanate:NAD+ oxidoreductase (EC 1.1.1.52), no gene assigned.
- NAD + Isolithocholate <=> H+ + NADH + 3-Oxo-5beta-cholanate in the cytosol. 3beta-hydroxycholanate 3-dehydrogenase (NAD+) forming isoLCA (EC 1.1.1.391), no gene assigned.
- NAD + Cholate <=> H+ + NADH + (5beta,7alpha,12alpha)-7,12-dihydroxy-3-oxocholan-24-oate in the cytosol. 3,7,12-trioxo-5beta-cholanate dehydrogenase (EC 1.1.1.52), no gene assigned.
- H+ + NADH + (5beta,7alpha,12alpha)-7,12-dihydroxy-3-oxocholan-24-oate <=> NAD + (3beta,5beta,7alpha,12alpha)-3,7,12-trihydroxycholan-24-oate in the cytosol. 3beta-hydroxysteroid dehydrogenase (EC 1.1.1.391), no gene assigned.
- NAD + 3beta,12alpha-dihydroxy-5beta-cholan-24-oate <=> H+ + NADH + (5beta,12alpha)-12-hydroxy-3-oxocholan-24-oate in the cytosol. 3beta-hydroxycholanate 3-dehydrogenase (NAD+) forming isoDCA, no gene assigned.
- NAD + Deoxycholate <=> H+ + NADH + (5beta,12alpha)-12-hydroxy-3-oxocholan-24-oate in the cytosol. 3alpha-hydroxycholanate dehydrogenase (NAD+) utilizing DCA (EC 1.1.1.52), no gene assigned.
- NAD [cytosol] + Cholate [extracellular space] <=> H+ [cytosol] + NADH [cytosol] + (5beta,7alpha,12alpha)-7,12-dihydroxy-3-oxocholan-24-oate [extracellular space]. 3-alpha hydroxysteroid dehydrogenase, NAD+ dependent (EC 1.1.1.52), no gene assigned.
- H+ [cytosol] + NADH [cytosol] + (5beta,7alpha,12alpha)-7,12-dihydroxy-3-oxocholan-24-oate [extracellular space] <=> NAD [cytosol] + (3beta,5beta,7alpha,12alpha)-3,7,12-trihydroxycholan-24-oate [extracellular space]. 3-beta hydroxysteroid dehydrogenase, NAD+ dependent (EC 1.1.1.391), no gene assigned.